A KEGG organism pathway
Organism: Azoarcus olearius DQS-4 (Prokaryotes > Bacteria > Betaproteobacteria > Azoarcus)
The steps and any description are KEGG's general ones. This genome's genes are matched to them by orthology.

Reaction sequence 1:
1) D-Glucose 1-phosphate => ADP-glucose. ATP + D-Glucose 1-phosphate <=> Diphosphate + ADP-glucose (R00948, EC 2.7.7.27). Catalysed by glucose-1-phosphate adenylyltransferase: dqs_1946.
2) ADP-glucose => Amylose. ADP-glucose + Amylose <=> ADP + Amylose (R02421, EC 2.4.1.21). Catalysed by starch synthase: dqs_1950.
3) Amylose <=> Starch (R02110, EC 2.4.1.18). Catalysed by 1,4-alpha-glucan branching enzyme: dqs_1875, dqs_1945.
4) Starch => Maltodextrin. Starch + n H2O <=> (n+1) Maltodextrin (R11261, EC 3.2.1.68). Catalysed by isoamylase: dqs_1943.
5) Maltodextrin <=> 1-alpha-D-[(1->4)-alpha-D-Glucosyl](n-1)-alpha-D-glucopyranoside (R01824, EC 5.4.99.15). Catalysed by (1->4)-alpha-D-glucan 1-alpha-D-glucosylmutase: dqs_1948.
6) 1-alpha-D-[(1->4)-alpha-D-Glucosyl](n-1)-alpha-D-glucopyranoside => alpha,alpha-Trehalose. 1-alpha-D-[(1->4)-alpha-D-Glucosyl](n-1)-alpha-D-glucopyranoside + H2O <=> alpha,alpha-Trehalose + Maltodextrin (R11256, EC 3.2.1.141). Catalysed by maltooligosyltrehalose trehalohydrolase: dqs_1947.

Further reactions:
  D-Glucose 1-phosphate => UDP-glucose. UTP + D-Glucose 1-phosphate <=> Diphosphate + UDP-glucose (R00289, EC 2.7.7.9). Catalysed by UTP--glucose-1-phosphate uridylyltransferase: dqs_2155.
  Starch => D-Glucose 1-phosphate. Starch + Orthophosphate <=> Amylose + D-Glucose 1-phosphate (R02111, EC 2.4.1.1). Catalysed by 4-alpha-glucanotransferase: dqs_1948.
  D-Glucose 1-phosphate <=> D-Glucose 6-phosphate (R08639, EC 5.4.2.2). Catalysed by phosphomannomutase / phosphoglucomutase: dqs_2913.
  D-Glucose => D-Glucose 6-phosphate. ATP + D-Glucose <=> ADP + D-Glucose 6-phosphate (R00299, EC 2.7.1.2). Catalysed by glucokinase: dqs_2443, dqs_1949.
  D-Glucose 6-phosphate <=> D-Fructose 6-phosphate (R00771, EC 5.3.1.9). Catalysed by glucose-6-phosphate isomerase: dqs_1642.
  alpha-Maltose 1-phosphate => Amylose. alpha-Maltose 1-phosphate + Amylose(n) <=> Orthophosphate + Amylose(n+2) (R09994, EC 2.4.99.16). Catalysed by starch synthase (maltosyl-transferring): dqs_1876.
  Cellulose => Cellodextrin. Cellulose + H2O <=> Cellulose + Cellodextrin (R11307, EC 3.2.1.4). Catalysed by endoglucanase: dqs_2369.
  Cellodextrin <=> Cellobiose (R11308, EC 3.2.1.4). Catalysed by endoglucanase: dqs_2369.
  Starch <=> Dextrin + Maltose (R02112, EC 3.2.1.1). Catalysed by maltose alpha-D-glucosyltransferase / alpha-amylase: dqs_1877.
  Maltose => D-Glucose. Maltose + H2O <=> 2 D-Glucose (R00028, EC 3.2.1.20). Catalysed by alpha-glucosidase: dqs_2440.
  Maltose <=> alpha,alpha-Trehalose (R01557, EC 5.4.99.16). Catalysed by maltose alpha-D-glucosyltransferase / alpha-amylase: dqs_1877.
  Maltose => D-Glucose + Amylose. Amylose + n D-Glucose <=> n Maltose (R05196, EC 2.4.1.25). Catalysed by 4-alpha-glucanotransferase: dqs_1948.
  Maltodextrin => Maltose. Maltodextrin + H2O <=> Maltose (R11262, EC 3.2.1.1). Catalysed by maltose alpha-D-glucosyltransferase / alpha-amylase: dqs_1877.
  Sucrose => D-Glucose + D-Fructose. Sucrose + H2O <=> D-Fructose + D-Glucose (R00801, EC 3.2.1.20). Catalysed by alpha-glucosidase: dqs_2440.
  1,3-beta-D-Glucan => D-Glucose. 1,3-beta-D-Glucan + H2O <=> D-Glucose + 1,3-beta-D-Glucan (R00308, EC 3.2.1.58). Catalysed by glucan 1,3-beta-glucosidase: dqs_2441.

This pathway is Starch and sucrose metabolism - Azoarcus olearius DQS-4.
KEGG pathway aoa00500
Class: Metabolism > Carbohydrate metabolism

Modules complete in this genome:
  Trehalose biosynthesis, D-glucose-1P => trehalose (M00565)
  Glycogen biosynthesis, glucose-1P => glycogen/starch (M00854)
